# Cardiolipin Biosynthesis CL(a-13:0/a-13:0/i-21:0/i-14:0) (SMP0043921, PW044825)

Organism: Homo sapiens
Category: Disease

## Steps
1. NADH + Dihydroxyacetone phosphate + Hydrogen Ion => NAD + Glycerol 3-phosphate; enzyme: Glycerol-3-phosphate dehydrogenase [NAD(+)], cytoplasmic (GPD1)
2. Anteisotridecanoyl-CoA + Glycerol 3-phosphate => Coenzyme A + LPA(a-13:0/0:0); enzyme: Glycerol-3-phosphate acyltransferase 1, mitochondrial (GPAM)
3. Anteisotridecanoyl-CoA + LPA(a-13:0/0:0) => Coenzyme A + PA(a-13:0/a-13:0); enzyme: 1-acyl-sn-glycerol-3-phosphate acyltransferase epsilon (AGPAT5)
4. Cytidine triphosphate + PA(a-13:0/a-13:0) => CDP-DG(a-13:0/a-13:0) + Pyrophosphate; enzyme: Phosphatidate cytidylyltransferase 2 (CDS2); EC 2.7.7.41
5. CDP-DG(a-13:0/a-13:0) + Glycerol 3-phosphate => Cytidine monophosphate + PGP(a-13:0/a-13:0); enzyme: CDP-diacylglycerol--glycerol-3-phosphate 3-phosphatidyltransferase, mitochondrial (PGS1); EC 2.7.8.5
6. Water + PGP(a-13:0/a-13:0) => Phosphate + PG(a-13:0/a-13:0); enzyme: Phosphatidylglycerophosphatase and protein-tyrosine phosphatase 1 (PTPMT1)
7. CDP-DG(i-21:0/i-14:0) + PG(a-13:0/a-13:0) => Cytidine monophosphate + CL(a-13:0/a-13:0/i-21:0/i-14:0); enzyme: Cardiolipin synthase (CRLS1)

## Linked pathways
Glycolysis via Dihydroxyacetone phosphate

## Proteins
Phosphatidate cytidylyltransferase 2 (CDS2, O95674); Cardiolipin synthase (CRLS1, Q9UJA2); CDP-diacylglycerol--glycerol-3-phosphate 3-phosphatidyltransferase, mitochondrial (PGS1, Q32NB8); Glycerol-3-phosphate acyltransferase 1, mitochondrial (GPAM, Q9HCL2); Glycerol-3-phosphate dehydrogenase [NAD(+)], cytoplasmic (GPD1, P21695); Phosphatidylglycerophosphatase and protein-tyrosine phosphatase 1 (PTPMT1, Q8WUK0); 1-acyl-sn-glycerol-3-phosphate acyltransferase epsilon (AGPAT5, Q9NUQ2)

## Metabolites
Anteisotridecanoyl-CoA; CDP-DG(a-13:0/a-13:0); CDP-DG(i-21:0/i-14:0); CL(a-13:0/a-13:0/i-21:0/i-14:0); Coenzyme A; Cytidine monophosphate; Cytidine triphosphate; Dihydroxyacetone phosphate; Glycerol 3-phosphate; Hydrogen Ion; LPA(a-13:0/0:0); NAD; NADH; PA(a-13:0/a-13:0); PG(a-13:0/a-13:0); PGP(a-13:0/a-13:0); Phosphate; Pyrophosphate; Water

## Description
Cardiolipin (CL) is an important component of the inner mitochondrial membrane where it constitutes about 20% of the total lipid composition. It is essential for the optimal function of numerous enzymes that are involved in mitochondrial energy metabolism. (Wikipedia) Cardiolipin biosynthesis occurs mainly in the mitochondria, but there also exists an alternative synthesis route for CDP-diacylglycerol that takes place in the endoplasmic reticulum. This second route may supplement this pathway. All membrane-localized enzymes are coloured dark green in the image. First, dihydroxyacetone phosphate (or glycerone phosphate) from glycolysis is used by the cytosolic enzyme glycerol-3-phosphate dehydrogenase [NAD(+)] to synthesize sn-glycerol 3-phosphate. Second, the mitochondrial outer membrane enzyme glycerol-3-phosphate acyltransferase esterifies an acyl-group to the sn-1 position of sn-glycerol 3-phosphate to form 1-acyl-sn-glycerol 3-phosphate (lysophosphatidic acid or LPA). Third, the enzyme 1-acyl-sn-glycerol-3-phosphate acyltransferase converts LPA into phosphatidic acid (PA or 1,2-diacyl-sn-glycerol 3-phosphate) by esterifying an acyl-group to the sn-2 position of the glycerol backbone. PA is then transferred to the inner mitochondrial membrane to continue cardiolipin synthesis. Fourth, magnesium-dependent phosphatidate cytidylyltransferase catalyzes the conversion of PA into CDP-diacylglycerol. Fifth, CDP-diacylglycerol--glycerol-3-phosphate 3-phosphatidyltransferase synthesizes phosphatidylglycerophosphate (PGP). Sixth, phosphatidylglycerophosphatase and protein-tyrosine phosphatase dephosphorylates PGP to form phosphatidylglycerol (PG). Last, cardiolipin synthase catalyzes the synthesis of cardiolipin by transferring a phosphatidyl group from a second CDP-diacylglycerol to PG. It requires a divalent metal cation cofactor. Newly synthesized cardiolipins undergo remodeling, a process carried out by the enzyme tafazzin. A mutated tafazzin gene disrupts this post-synthetic remodeling and causes Barth syndrome (BTHS), an X-linked human disease (PMID: 16973164). BTHS patients seem to lack acyl specificity and consequently, many potential cardiolipin species can exist (PMID: 16226238).

## References
PMID 16678169, PMID 21173190, PMID 22409430, PMID 18238778, PMID 16460752, PMID 24549054, PMID 7772607, PMID 14702039, PMID 17974005